AGORA2 Escherichia coli PA11: Fatty acid oxidation
Organism: Escherichia coli PA11
10 reactions and 10 genes.

1. acetyl-CoA C-acyltransferase (butanoyl-CoA) (r) (ACACT2r), EC 2.3.1.16
   Acetyl-CoA + Butanoyl-CoA ⇌ 3-Oxohexanoyl-CoA + Coenzyme A  (cytosol)
   Genes: (BB94_RS10110 or BB94_RS02575) or (BB94_RS02575 or BB94_RS07635 or BB94_RS10110)
   MetaNetX MNXR343

2. acetyl-CoA C-acyltransferase (hexanoyl-CoA) (r) (ACACT3r), EC 2.3.1.16
   Acetyl-CoA + Hexanoyl-CoA (n-C6:0CoA) ⇌ 3-Oxooctanoyl-CoA + Coenzyme A  (cytosol)
   Genes: BB94_RS10110 or BB94_RS02575
   MetaNetX MNXR344

3. acetyl-CoA C-acyltransferase (octanoyl-CoA) (r) (ACACT4r), EC 2.3.1.16
   Acetyl-CoA + Octanoyl-CoA (n-C8:0CoA) ⇌ 3-Oxodecanoyl-CoA + Coenzyme A  (cytosol)
   Genes: BB94_RS02575 or BB94_RS10110
   MetaNetX MNXR345

4. acetyl-CoA C-acyltransferase (decanoyl-CoA) (r) (ACACT5r), EC 2.3.1.16
   Acetyl-CoA + Decanoyl-CoA (n-C10:0CoA) ⇌ 3-Oxododecanoyl-CoA + Coenzyme A  (cytosol)
   Genes: BB94_RS10110 or BB94_RS02575
   MetaNetX MNXR346

5. acetyl-CoA C-acyltransferase (dodecanoyl-CoA) (r) (ACACT6r), EC 2.3.1.16
   Acetyl-CoA + Dodecanoyl-CoA (n-C12:0CoA) ⇌ 3-Oxotetradecanoyl-CoA + Coenzyme A  (cytosol)
   Genes: BB94_RS02575 or BB94_RS10110
   MetaNetX MNXR347

6. acetyl-CoA C-acyltransferase (tetradecanoyl-CoA) (r) (ACACT7r), EC 2.3.1.16
   Acetyl-CoA + Tetradecanoyl-CoA (n-C14:0CoA) ⇌ 3-oxopalmitoyl-CoA(4-) + Coenzyme A  (cytosol)
   Genes: BB94_RS10110 or BB94_RS02575
   MetaNetX MNXR348

7. Acetyl Coenzyme A Acp Transacylase (ACOATA), EC 2.3.1.38
   acyl carrier protein + Acetyl-CoA ⇌ Acetyl-ACP + Coenzyme A  (cytosol)
   Genes: BB94_RS16645 and (BB94_RS17350 or BB94_RS16625)
   MetaNetX MNXR35617

8. Butyrobetainyl-CoA conversion to crotonobetainyl-CoA (BBTCOAOX)
   gamma-butyrobetainyl-CoA + Nicotinamide adenine dinucleotide ⇌ crotonobetainyl-CoA + proton + Nicotinamide adenine dinucleotide - reduced  (cytosol)

9. crotonobetainyl-CoA: carnitine CoA transferase (CRNCBCT), EC 2.8.3.21
   L-Carnitine + crotonobetainyl-CoA ⇌ L-Carnitinyl-CoA + crotonobetaine  (cytosol)
   Genes: BB94_RS22635
   MetaNetX MNXR94174

10. Malonyl Coenzyme A-Acp Transacylase (MCOATA), EC 2.3.1.85
   acyl carrier protein + Malonyl-CoA ⇌ Coenzyme A + Malonyl-[acyl-carrier protein]  (cytosol)
   Genes: BB94_RS17345 or BB94_RS16640 or BB94_RS27170
   MetaNetX MNXR35619

Genes: BB94_RS10110, BB94_RS02575, BB94_RS07635, BB94_RS16645, BB94_RS17350, BB94_RS16625, BB94_RS22635, BB94_RS17345, BB94_RS16640, BB94_RS27170